tetracenomycin C biosynthesis in an organism or community that the file does not name
Subsystem of BH (cumbof/muODE), a genome-scale metabolic model of an organism or community that the file does not name. It holds 3 reactions and 3 genes.

1. malonyl-CoA carboxy-lyase (acetyl-CoA-forming) (rxn00174_c0), EC 4.1.1.9
   H+ + Malonyl-CoA → CO2 + Acetyl-CoA  (cytosol)
   Genes: CP136423_1_2053

2. Methylmalonyl-CoA carboxy-lyase (rxn03674_c0), EC 4.1.1.9
   Methylmalonyl-CoA → CO2 + Propionyl-CoA  (cytosol)
   Genes: (CP136423_1_1704 and CP136423_1_1707) or CP136423_1_2053

3. methylmalonyl-CoA carboxy-lyase (rxn15539_c0), EC 4.1.1.9
   H+ + L-methylmalonyl-CoA → CO2 + Propionyl-CoA  (cytosol)
   Genes: (CP136423_1_1704 and CP136423_1_1707) or CP136423_1_2053